aa_id (SysBioChalmers/nomenclature-toolbox): Reactions with no subsystem (part 2 of 3)
Organism: an organism or community that the file does not name
356 reactions and 185 genes.

- H+ + NADPH + 7-methyl-3-oxo-octanoyl-ACP <-> NADP + 7-methyl-3-hydroxy-octanoyl-ACP in the cytosol. 7-methyl-3-oxo-octanoyl-ACP:NADP+ oxidoreductase (EC 1.1.1.0), encoded by kb|g.84.peg.1331 or kb|g.84.peg.302 or kb|g.84.peg.1899.
- 7-methyl-3-hydroxy-octanoyl-ACP -> H2O + 7-methyl-trans-oct-2-enoyl-ACP in the cytosol. 7-methyl-3-hydroxy-octanoyl-ACP hydro-lyase (EC 4.2.1.0), encoded by unknown gene.
- H+ + NADH + 7-methyl-trans-oct-2-enoyl-ACP -> NAD + 7-methyl-octanoyl-ACP in the cytosol. 7-methyl-trans-oct-2-enoyl-ACP:NAD+ oxidoreductase (A-specific) (EC 1.3.1.0), encoded by kb|g.84.peg.1491.
- H+ + Malonyl-acyl-carrierprotein- + 7-methyl-octanoyl-ACP -> CO2 + ACP + 9-methyl-3-oxo-decanoyl-ACP in the cytosol. 7-methyl-octanoyl-ACP:malonyl-[acyl-carrier-protein] C-acyltransferase (decarboxylating) (EC 2.3.1.0), encoded by (kb|g.84.peg.1158 or kb|g.84.peg.1369) and (kb|g.84.peg.1895).
- H+ + NADPH + 9-methyl-3-oxo-decanoyl-ACP <-> NADP + 9-methyl-3-hydroxy-decanoyl-ACP in the cytosol. 9-methyl-3-oxo-decanoyl-ACP:NADP+ oxidoreductase (EC 1.1.1.0), encoded by kb|g.84.peg.1331 or kb|g.84.peg.302 or kb|g.84.peg.1899.
- 9-methyl-3-hydroxy-decanoyl-ACP -> H2O + 9-methyl-trans-dec-2-enoyl-ACP in the cytosol. 9-methyl-3-hydroxy-decanoyl-ACP hydro-lyase (EC 4.2.1.0), encoded by unknown gene.
- H+ + NADH + 9-methyl-trans-dec-2-enoyl-ACP -> NAD + 9-methyl-decanoyl-ACP in the cytosol. 9-methyl-trans-dec-2-enoyl-ACP:NAD+ oxidoreductase (A-specific) (EC 1.3.1.0), encoded by kb|g.84.peg.1491.
- H+ + Malonyl-acyl-carrierprotein- + 9-methyl-decanoyl-ACP -> CO2 + ACP + 11-methyl-3-oxo-dodecanoyl-ACP in the cytosol. 9-methyl-decanoyl-ACP:malonyl-[acyl-carrier-protein] C-acyltransferase (decarboxylating) (EC 2.3.1.0), encoded by (kb|g.84.peg.1158 or kb|g.84.peg.1369) and (kb|g.84.peg.1895).
- H+ + NADPH + 11-methyl-3-oxo-dodecanoyl-ACP <-> NADP + 11-methyl-3-hydroxy-dodecanoyl-ACP in the cytosol. 11-methyl-3-oxo-dodecanoyl-ACP:NADP+ oxidoreductase (EC 1.1.1.0), encoded by kb|g.84.peg.1331 or kb|g.84.peg.302 or kb|g.84.peg.1899.
- 11-methyl-3-hydroxy-dodecanoyl-ACP -> H2O + 11-methyl-trans-dodec-2-enoyl-ACP in the cytosol. 11-methyl-3-hydroxy-dodecanoyl-ACP hydro-lyase (EC 4.2.1.0), encoded by unknown gene.
- H+ + NADH + 11-methyl-trans-dodec-2-enoyl-ACP -> NAD + 11-methyl-dodecanoyl-ACP in the cytosol. 11-methyl-trans-dodec-2-enoyl-ACP:NAD+ oxidoreductase (A-specific) (EC 1.3.1.0), encoded by kb|g.84.peg.1491.
- H+ + Malonyl-acyl-carrierprotein- + 11-methyl-dodecanoyl-ACP -> CO2 + ACP + 13-methyl-3-oxo-tetra-decanoyl-ACP in the cytosol. 11-methyl-dodecanoyl-ACP:malonyl-[acyl-carrier-protein] C-acyltransferase (decarboxylating) (EC 2.3.1.0), encoded by (kb|g.84.peg.1158 or kb|g.84.peg.1369) and (kb|g.84.peg.1895).
- H+ + NADPH + 13-methyl-3-oxo-tetra-decanoyl-ACP <-> NADP + 13-methyl-3-hydroxy-tetra-decanoyl-ACP in the cytosol. 13-methyl-3-oxo-tetra-decanoyl-ACP:NADP+ oxidoreductase (EC 1.1.1.0), encoded by kb|g.84.peg.1331 or kb|g.84.peg.302 or kb|g.84.peg.1899.
- 13-methyl-3-hydroxy-tetra-decanoyl-ACP -> H2O + 13-methyl-trans-tetra-dec-2-enoyl-ACP in the cytosol. 13-methyl-3-hydroxy-tetra-decanoyl-ACP hydro-lyase (EC 4.2.1.0), encoded by unknown gene.
- H+ + NADH + 13-methyl-trans-tetra-dec-2-enoyl-ACP -> NAD + 13-methyl-tetra-decanoyl-ACP in the cytosol. 13-methyl-trans-tetra-dec-2-enoyl-ACP:NAD+ oxidoreductase (A-specific) (EC 1.3.1.0), encoded by kb|g.84.peg.1491.
- H+ + Malonyl-acyl-carrierprotein- + 13-methyl-tetra-decanoyl-ACP -> CO2 + ACP + 15-methyl-3-oxo-hexa-decanoyl-ACP in the cytosol. 13-methyl-tetra-decanoyl-ACP:malonyl-[acyl-carrier-protein] C-acyltransferase (decarboxylating) (EC 2.3.1.0), encoded by (kb|g.84.peg.1158 or kb|g.84.peg.1369) and (kb|g.84.peg.1895).
- H+ + NADPH + 15-methyl-3-oxo-hexa-decanoyl-ACP <-> NADP + 15-methyl-3-hydroxy-hexa-decanoyl-ACP in the cytosol. 15-methyl-3-oxo-hexa-decanoyl-ACP:NADP+ oxidoreductase (EC 1.1.1.0), encoded by kb|g.84.peg.1331 or kb|g.84.peg.302 or kb|g.84.peg.1899.
- 15-methyl-3-hydroxy-hexa-decanoyl-ACP -> H2O + 15-methyl-trans-hexa-dec-2-enoyl-ACP in the cytosol. 15-methyl-3-hydroxy-hexa-decanoyl-ACP hydro-lyase (EC 4.2.1.0), encoded by unknown gene.
- H+ + NADH + 15-methyl-trans-hexa-dec-2-enoyl-ACP -> NAD + 15-methyl-hexa-decanoyl-ACP in the cytosol. 15-methyl-trans-hexa-dec-2-enoyl-ACP:NAD+ oxidoreductase (A-specific) (EC 1.3.1.0), encoded by kb|g.84.peg.1491.
- H+ + NADPH + 4-methyl-3-oxo-pentanoyl-ACP <-> NADP + 4-methyl-3-hydroxy-pentanoyl-ACP in the cytosol. 4-methyl-3-oxo-pentanoyl-ACP:NADP+ oxidoreductase (EC 1.1.1.0), encoded by kb|g.84.peg.1331 or kb|g.84.peg.302 or kb|g.84.peg.1899.
- H2O + 1-hexadecanoyl-sn-glycerol 3-phosphate <-> H+ + Glycerol-3-phosphate + Palmitate in the cytosol. Lysophospholipase L1 (2-acylglycerophosphotidate, n-C16:0) (periplasm) (EC 3.1.1.5), encoded by kb|g.84.peg.1815.
- Glycerol-3-phosphate + CDP-1,2-dihexadecanoylglycerol <-> CMP + Phosphatidylglycerophosphate dihexadecanoyl in the cytosol. Phosphatidylglycerol synthase (n-C16:0) (EC 2.7.8.5), encoded by kb|g.84.peg.1428.
- Glycerol-3-phosphate + Octadecanoyl-ACP -> ACP + 1-octadecanoyl-sn-glycerol 3-phosphate in the cytosol. glycerol-3-phosphate acyltransferase (C18:0) (EC 2.3.1.15), encoded by (kb|g.84.peg.1433) and (kb|g.84.peg.1818).
- H2O + 1-octadecanoyl-sn-glycerol 3-phosphate <-> H+ + Glycerol-3-phosphate + ocdca in the cytosol. Lysophospholipase L1 (2-acylglycerophosphotidate, n-C18:0) (periplasm) (EC 3.1.1.5), encoded by kb|g.84.peg.1815.
- Glycerol-3-phosphate + CDP-1,2-dioctadec-11-enoylglycerol <-> CMP + Phosphatidylglycerophosphate dioctadec-11-enoyl in the cytosol. Phosphatidylglycerol synthase (n-C18:1) (EC 2.7.8.5), encoded by kb|g.84.peg.1428.
- H2O + 2-dodecanoyl-sn-glycerol 3-phosphate <-> H+ + Glycerol-3-phosphate + ddca in the cytosol. Lysophospholipase L2 (2-acylglycerophosphotidate, n-C12:0) (EC 3.1.1.5), encoded by kb|g.84.peg.1815.
- H2O + 2-hexadec-9-enoyl-sn-glycerol 3-phosphate <-> H+ + hexadecenoate + Glycerol-3-phosphate in the cytosol. Lysophospholipase L2 (2-acylglycerophosphotidate, n-C16:1) (EC 3.1.1.5), encoded by kb|g.84.peg.1815.
- H2O + 1-octadec-11-enoyl-sn-glycerol 3-phosphate <-> H+ + octadecenoate + Glycerol-3-phosphate in the cytosol. Lysophospholipase L1 (2-acylglycerophosphotidate, n-C18:1) (periplasm) (EC 3.1.1.5), encoded by kb|g.84.peg.1815.
- Glycerol-3-phosphate + CDP-1,2-ditetradec-7-enoylglycerol <-> CMP + Phosphatidylglycerophosphate ditetradec-7-enoyl in the cytosol. Phosphatidylglycerol synthase (n-C14:1) (EC 2.7.8.5), encoded by kb|g.84.peg.1428.
- Glycerol-3-phosphate + Octadecenoyl-ACP -> ACP + 1-octadec-11-enoyl-sn-glycerol 3-phosphate in the cytosol. glycerol-3-phosphate acyltransferase (C18:1) (EC 2.3.1.15), encoded by (kb|g.84.peg.1433) and (kb|g.84.peg.1818).
- 1-octadec-11-enoyl-sn-glycerol 3-phosphate + Octadecenoyl-ACP -> ACP + 1,2-dioctadec-11-enoyl-sn-glycerol 3-phosphate in the cytosol. 1-octadec-7-enoyl-sn-glycerol 3-phosphate O-acyltransferase (n-C18:1) (EC 2.3.1.51), encoded by kb|g.84.peg.1994.
- CTP + 1,2-dioctadec-11-enoyl-sn-glycerol 3-phosphate <-> PPi + CDP-1,2-dioctadec-11-enoylglycerol in the cytosol. CDP-diacylglycerol synthetase (n-C18:1) (EC 2.7.7.41), encoded by kb|g.84.peg.1109.
- L-Serine + CDP-1,2-dioctadec-11-enoylglycerol -> H+ + CMP + phosphatidylserine dioctadec-11-enoyl in the cytosol. Phosphatidylserine syntase (n-C18:1) (EC 2.7.8.8), encoded by kb|g.84.peg.1436.
- 2 H+ + phosphatidylserine dioctadec-11-enoyl <-> CO2 + phosphatidylethanolamine dioctadec-11-enoyl in the cytosol. Phosphatidylserine decarboxylase (n-C18:1) (EC 4.1.1.65), encoded by kb|g.84.peg.1967.
- ATP + 1,2-Diacyl-sn-glycerol dioctadec-11-enoyl <-> ADP + 1,2-dioctadec-11-enoyl-sn-glycerol 3-phosphate in the cytosol. diacylglycerol kinase (n-C18:1) (EC 2.7.1.107), encoded by kb|g.84.peg.1359.
- Glycerol-3-phosphate + Myristoyl-ACP -> ACP + 1-tetradecanoyl-sn-glycerol 3-phosphate in the cytosol. glycerol-3-phosphate acyltransferase (C14:0) (EC 2.3.1.15), encoded by (kb|g.84.peg.1433) and (kb|g.84.peg.1818).
- 1-tetradecanoyl-sn-glycerol 3-phosphate + Myristoyl-ACP -> ACP + 1,2-ditetradecanoyl-sn-glycerol 3-phosphate in the cytosol. 1-tetradecanoyl-sn-glycerol 3-phosphate O-acyltransferase (n-C14:0) (EC 2.3.1.51), encoded by kb|g.84.peg.1994.
- H2O + 2-tetradecanoyl-sn-glycerol 3-phosphate <-> H+ + Glycerol-3-phosphate + Myristic acid in the cytosol. Lysophospholipase L2 (2-acylglycerophosphotidate, n-C14:0) (EC 3.1.1.5), encoded by kb|g.84.peg.1815.
- Glycerol-3-phosphate + CDP-1,2-didodecanoylglycerol <-> CMP + Phosphatidylglycerophosphate didodecanoyl in the cytosol. Phosphatidylglycerol synthase (n-C12:0) (EC 2.7.8.5), encoded by kb|g.84.peg.1428.
- H2O + 1-dodecanoyl-sn-glycerol 3-phosphate <-> H+ + Glycerol-3-phosphate + ddca in the cytosol. Lysophospholipase L1 (2-acylglycerophosphotidate, n-C12:0) (periplasm) (EC 3.1.1.5), encoded by kb|g.84.peg.1815.
- H2O + 2-hexadecanoyl-sn-glycerol 3-phosphate <-> H+ + Glycerol-3-phosphate + Palmitate in the cytosol. Lysophospholipase L2 (2-acylglycerophosphotidate, n-C16:0) (EC 3.1.1.5), encoded by kb|g.84.peg.1815.
- Glycerol-3-phosphate + Tetradecenoyl-ACP -> ACP + 1-tetradec-7-enoyl-sn-glycerol 3-phosphate in the cytosol. glycerol-3-phosphate acyltransferase (C14:1) (EC 2.3.1.15), encoded by (kb|g.84.peg.1433) and (kb|g.84.peg.1818).
- Tetradecenoyl-ACP + 1-tetradec-7-enoyl-sn-glycerol 3-phosphate -> ACP + 1,2-ditetradec-7-enoyl-sn-glycerol 3-phosphate in the cytosol. 1-tetradec-7-enoyl-sn-glycerol 3-phosphate O-acyltransferase (n-C14:1) (EC 2.3.1.51), encoded by kb|g.84.peg.1994.
- CTP + 1,2-ditetradec-7-enoyl-sn-glycerol 3-phosphate <-> PPi + CDP-1,2-ditetradec-7-enoylglycerol in the cytosol. CDP-diacylglycerol synthetase (n-C14:1) (EC 2.7.7.41), encoded by kb|g.84.peg.1109.
- L-Serine + CDP-1,2-ditetradec-7-enoylglycerol -> H+ + CMP + phosphatidylserine ditetradec-7-enoyl in the cytosol. Phosphatidylserine syntase (n-C14:1) (EC 2.7.8.8), encoded by kb|g.84.peg.1436.
- 2 H+ + phosphatidylserine ditetradec-7-enoyl <-> CO2 + phosphatidylethanolamine ditetradec-7-enoyl in the cytosol. Phosphatidylserine decarboxylase (n-C14:1) (EC 4.1.1.65), encoded by kb|g.84.peg.1967.
- ATP + 1,2-Diacyl-sn-glycerol ditetradec-7-enoyl <-> ADP + 1,2-ditetradec-7-enoyl-sn-glycerol 3-phosphate in the cytosol. diacylglycerol kinase (n-C14:1) (EC 2.7.1.107), encoded by kb|g.84.peg.1359.
- H2O + 1-tetradec-7-enoyl-sn-glycerol 3-phosphate -> H+ + Glycerol-3-phosphate + tetradecenoate in the cytosol. Lysophospholipase L1 (2-acylglycerophosphotidate, n-C14:1) (periplasm) (EC 3.1.1.5), encoded by kb|g.84.peg.1815.
- Glycerol-3-phosphate + Dodecanoyl-ACP -> ACP + 1-dodecanoyl-sn-glycerol 3-phosphate in the cytosol. glycerol-3-phosphate acyltransferase (C12:0) (EC 2.3.1.15), encoded by (kb|g.84.peg.1433) and (kb|g.84.peg.1818).
- Dodecanoyl-ACP + 1-dodecanoyl-sn-glycerol 3-phosphate -> ACP + 1,2-didodecanoyl-sn-glycerol 3-phosphate in the cytosol. 1-tetradecanoyl-sn-glycerol 3-phosphate O-acyltransferase (n-C12:0) (EC 2.3.1.51), encoded by kb|g.84.peg.1994.
- ATP + 1,2-Diacyl-sn-glycerol didodecanoyl <-> ADP + 1,2-didodecanoyl-sn-glycerol 3-phosphate in the cytosol. diacylglycerol kinase (n-C12:0) (EC 2.7.1.107), encoded by kb|g.84.peg.1359.
- CTP + 1,2-didodecanoyl-sn-glycerol 3-phosphate <-> PPi + CDP-1,2-didodecanoylglycerol in the cytosol. CDP-diacylglycerol synthetase (n-C12:0) (EC 2.7.7.41), encoded by kb|g.84.peg.1109.
- L-Serine + CDP-1,2-didodecanoylglycerol -> H+ + CMP + phosphatidylserine didodecanoyl in the cytosol. Phosphatidylserine syntase (n-C12:0) (EC 2.7.8.8), encoded by kb|g.84.peg.1436.
- 2 H+ + phosphatidylserine didodecanoyl <-> CO2 + phosphatidylethanolamine didodecanoyl in the cytosol. Phosphatidylserine decarboxylase (n-C12:0) (EC 4.1.1.65), encoded by kb|g.84.peg.1967.
- Glycerol-3-phosphate + CDP-1,2-dihexadec-9-enoylglycerol <-> CMP + Phosphatidylglycerophosphate dihexadec-9-enoyl in the cytosol. Phosphatidylglycerol synthase (n-C16:1) (EC 2.7.8.5), encoded by kb|g.84.peg.1428.
- Glycerol-3-phosphate + Palmitoyl-CoA -> CoA + 1-hexadecanoyl-sn-glycerol 3-phosphate in the cytosol. palmitoyl-glycerol-3-phosphate O-acyltransferase (EC 2.3.1.15), encoded by (kb|g.84.peg.1433) and (kb|g.84.peg.1818).
- Palmitoyl-CoA + 1-hexadecanoyl-sn-glycerol 3-phosphate -> CoA + 1,2-dihexadecanoyl-sn-glycerol 3-phosphate in the cytosol. palmitoyl-1-acylglycerol-3-phosphate O-acyltransferase (EC 2.3.1.51), encoded by kb|g.84.peg.1994.
- ATP + 1,2-Diacyl-sn-glycerol dihexadecanoyl <-> ADP + 1,2-dihexadecanoyl-sn-glycerol 3-phosphate in the cytosol. diacylglycerol kinase (n-C16:0) (EC 2.7.1.107), encoded by kb|g.84.peg.1359.
- 1,2-dihexadecanoyl-sn-glycerol 3-phosphate + CTP <-> PPi + CDP-1,2-dihexadecanoylglycerol in the cytosol. CDP-diacylglycerol synthetase (n-C16:0) (EC 2.7.7.41), encoded by kb|g.84.peg.1109.
- L-Serine + CDP-1,2-dihexadecanoylglycerol -> H+ + CMP + phosphatidylserine dihexadecanoyl in the cytosol. Phosphatidylserine syntase (n-C16:0) (EC 2.7.8.8), encoded by kb|g.84.peg.1436.
- 2 H+ + phosphatidylserine dihexadecanoyl <-> CO2 + phosphatidylethanolamine dihexadecanoyl in the cytosol. Phosphatidylserine decarboxylase (n-C16:0) (EC 4.1.1.65), encoded by kb|g.84.peg.1967.
- 1-hexadecanoyl-sn-glycerol 3-phosphate + Palmitoyl-ACP -> ACP + 1,2-dihexadecanoyl-sn-glycerol 3-phosphate in the cytosol. 1-hexadecanoyl-sn-glycerol 3-phosphate O-acyltransferase (n-C16:0) (EC 2.3.1.51), encoded by kb|g.84.peg.1994.
- Glycerol-3-phosphate + Hexadecenoyl-ACP -> 1-hexadec-9-enoyl-sn-glycerol 3-phosphate + ACP in the cytosol. glycerol-3-phosphate acyltransferase (C16:1) (EC 2.3.1.15), encoded by (kb|g.84.peg.1433) and (kb|g.84.peg.1818).
- 1-hexadec-9-enoyl-sn-glycerol 3-phosphate + Hexadecenoyl-ACP -> ACP + 1,2-dihexadec-9-enoyl-sn-glycerol 3-phosphate in the cytosol. 1-hexadec-7-enoyl-sn-glycerol 3-phosphate O-acyltransferase (n-C16:1) (EC 2.3.1.51), encoded by kb|g.84.peg.1994.
- ATP + 1,2-Diacyl-sn-glycerol dihexadec-9-enoyl <-> ADP + 1,2-dihexadec-9-enoyl-sn-glycerol 3-phosphate in the cytosol. diacylglycerol kinase (n-C16:1) (EC 2.7.1.107), encoded by kb|g.84.peg.1359.
- CTP + 1,2-dihexadec-9-enoyl-sn-glycerol 3-phosphate <-> PPi + CDP-1,2-dihexadec-9-enoylglycerol in the cytosol. CDP-diacylglycerol synthetase (n-C16:1) (EC 2.7.7.41), encoded by kb|g.84.peg.1109.
- L-Serine + CDP-1,2-dihexadec-9-enoylglycerol -> H+ + CMP + phosphatidylserine dihexadec-9-enoyl in the cytosol. Phosphatidylserine syntase (n-C16:1) (EC 2.7.8.8), encoded by kb|g.84.peg.1436.
- 2 H+ + phosphatidylserine dihexadec-9-enoyl <-> CO2 + phosphatidylethanolamine dihexadec-9enoyl in the cytosol. Phosphatidylserine decarboxylase (n-C16:1) (EC 4.1.1.65), encoded by kb|g.84.peg.1967.
- H2O + 1-Acyl-sn-glycero-3-phosphoethanolamine tetradec-7-enoyl <-> H+ + Glycerophosphoethanolamine + tetradecenoate in the cytosol. Lysophospholipase L1 (2-acylglycerophosphoethanolamine, n-C14:1) (periplasm) (EC 3.1.1.5), encoded by kb|g.84.peg.1815.
- H2O + 1-Acyl-sn-glycero-3-phosphoethanolamine hexadec-9-enoyl <-> H+ + hexadecenoate + Glycerophosphoethanolamine in the cytosol. Lysophospholipase L1 (2-acylglycerophosphoethanolamine, n-C16:1) (periplasm) (EC 3.1.1.5), encoded by kb|g.84.peg.1815.
- H2O + L-2-Lysophosphatidylethanolamine <-> H+ + octadecenoate + Glycerophosphoethanolamine in the cytosol. Lysophospholipase L1 (2-acylglycerophosphoethanolamine, n-C18:1) (periplasm) (EC 3.1.1.5), encoded by kb|g.84.peg.1815.
- H2O + 2-Acyl-sn-glycero-3-phosphoethanolamine octadec-11-enoyl <-> H+ + octadecenoate + Glycerophosphoethanolamine in the cytosol. Lysophospholipase L2 (2-acylglycerophosphoethanolamine, n-C18:1) (EC 3.1.1.5), encoded by kb|g.84.peg.1815.
- H2O + 1-Acyl-sn-glycero-3-phosphoethanolamine dodecanoyl <-> H+ + Glycerophosphoethanolamine + ddca in the cytosol. Lysophospholipase L1 (2-acylglycerophosphoethanolamine, n-C12:0) (periplasm) (EC 3.1.1.5), encoded by kb|g.84.peg.1815.
- H+ + H2O + L-2-Lysophosphatidylethanolamine <-> Glycerophosphoethanolamine + ocdca in the cytosol. Lysophospholipase L1 (2-acylglycerophosphoethanolamine, n-C18:0) (periplasm) (EC 3.1.1.5), encoded by kb|g.84.peg.1815.
- H2O + 1-Acyl-sn-glycero-3-phosphoethanolamine hexadecanoyl <-> H+ + Glycerophosphoethanolamine + Palmitate in the cytosol. Lysophospholipase L1 (2-acylglycerophosphoethanolamine, n-C16:0) (periplasm) (EC 3.1.1.5), encoded by kb|g.84.peg.1815.
- H2O + 2-Acyl-sn-glycero-3-phosphoethanolamine (n-C16:0) <-> H+ + Glycerophosphoethanolamine + Palmitate in the cytosol. Lysophospholipase L2 (2-acylglycerophosphoethanolamine, n-C16:0) (EC 3.1.1.5), encoded by kb|g.84.peg.1815.
- H2O + 2-Acyl-sn-glycero-3-phosphoglycerol hexadecanoyl <-> H+ + Glycerophosphoglycerol + Palmitate in the cytosol. Lysophospholipase L2 (2-acylglycerophosphoglycerol, n-C16:0) (EC 3.1.1.5), encoded by kb|g.84.peg.1815.
- H2O + 1-Acyl-sn-glycero-3-phosphoglycerol hexadecanoyl <-> H+ + Glycerophosphoglycerol + Palmitate in the cytosol. Lysophospholipase L1 (2-acylglycerophosphoglycerol, n-C16:0) (periplasm) (EC 3.1.1.5), encoded by kb|g.84.peg.1815.
- H2O + 1-Acyl-sn-glycero-3-phosphoglycerol octadecanoyl <-> H+ + Glycerophosphoglycerol + ocdca in the cytosol. Lysophospholipase L1 (2-acylglycerophosphoglycerol, n-C18:0) (periplasm) (EC 3.1.1.5), encoded by kb|g.84.peg.1815.
- H2O + 2-Acyl-sn-glycero-3-phosphoglycerol octadecanoyl <-> H+ + Glycerophosphoglycerol + ocdca in the cytosol. Lysophospholipase L2 (2-acylglycerophosphoglycerol, n-C18:0) (EC 3.1.1.5), encoded by kb|g.84.peg.1815.
- H2O + 2-Acyl-sn-glycero-3-phosphoethanolamine (n-C18:0) <-> H+ + Glycerophosphoethanolamine + ocdca in the cytosol. Lysophospholipase L2 (2-acylglycerophosphoethanolamine, n-C18:0) (EC 3.1.1.5), encoded by kb|g.84.peg.1815.
- H2O + 2-Acyl-sn-glycero-3-phosphoethanolamine dodecanoyl <-> H+ + Glycerophosphoethanolamine + ddca in the cytosol. Lysophospholipase L2 (2-acylglycerophosphoethanolamine, n-C12:0) (EC 3.1.1.5), encoded by kb|g.84.peg.1815.
- H2O + 2-Acyl-sn-glycero-3-phosphoethanolamine hexadec-9-enoyl <-> H+ + hexadecenoate + Glycerophosphoethanolamine in the cytosol. Lysophospholipase L2 (2-acylglycerophosphoethanolamine, n-C16:1) (EC 3.1.1.5), encoded by kb|g.84.peg.1815.
- H2O + 1-Acyl-sn-glycero-3-phosphoethanolamine tetradecanoyl <-> H+ + Glycerophosphoethanolamine + Myristic acid in the cytosol. Lysophospholipase L1 (2-acylglycerophosphoethanolamine, n-C14:0) (periplasm) (EC 3.1.1.5), encoded by kb|g.84.peg.1815.
- H2O + 2-Acyl-sn-glycero-3-phosphoethanolamine tetradecanoyl <-> H+ + Glycerophosphoethanolamine + Myristic acid in the cytosol. Lysophospholipase L2 (2-acylglycerophosphoethanolamine, n-C14:0) (EC 3.1.1.5), encoded by kb|g.84.peg.1815.
- H2O + 1-Acyl-sn-glycero-3-phosphoglycerol tetradecanoyl <-> H+ + Glycerophosphoglycerol + Myristic acid in the cytosol. Lysophospholipase L1 (2-acylglycerophosphoglycerol, n-C14:0) (periplasm) (EC 3.1.1.5), encoded by kb|g.84.peg.1815.
- H2O + 1-Acyl-sn-glycero-3-phosphoglycerol dodecanoyl <-> H+ + Glycerophosphoglycerol + ddca in the cytosol. Lysophospholipase L1 (2-acylglycerophosphoglycerol, n-C12:0) (periplasm) (EC 3.1.1.5), encoded by kb|g.84.peg.1815.
- H2O + 2-Acyl-sn-glycero-3-phosphoglycerol dodecanoyl <-> H+ + Glycerophosphoglycerol + ddca in the cytosol. Lysophospholipase L2 (2-acylglycerophosphoglycerol, n-C12:0) (EC 3.1.1.5), encoded by kb|g.84.peg.1815.
- H2O + 2-Acyl-sn-glycero-3-phosphoglycerol hexadec-9-enoyl <-> H+ + Glycerophosphoglycerol + hexadecenoate in the cytosol. Lysophospholipase L2 (2-acylglycerophosphoglycerol, n-C16:1) (EC 3.1.1.5), encoded by kb|g.84.peg.1815.
- H2O + 2-Acyl-sn-glycero-3-phosphoglycerol tetradecanoyl <-> H+ + Glycerophosphoglycerol + Myristic acid in the cytosol. Lysophospholipase L2 (2-acylglycerophosphoglycerol, n-C14:0) (EC 3.1.1.5), encoded by kb|g.84.peg.1815.
- H+ + ocdca + 1-octadecanoyl-sn-glycerol 3-phosphate -> H2O + 1,2-dioctadecanoyl-sn-glycerol 3-phosphate in the cytosol. Phospholipase A2 (phosphatidate, n-C18:0) (periplasm) (EC 3.1.1.4), encoded by unknown gene.
- H+ + ocdca + 2-Acyl-sn-glycero-3-phosphoethanolamine (n-C18:0) -> H2O + phosphatidylethanolamine dioctadecanoyl in the cytosol. Phospholipase A1 (phosphatidylethanolamine, n-C18:0) (periplasm) (EC 3.1.1.32), encoded by unknown gene.
- H+ + ocdca + 1-Acyl-sn-glycero-3-phosphoglycerol octadecanoyl -> H2O + Phosphatidylglycerol dioctadecanoyl in the cytosol. Phospholipase A2 (phosphatidylglycerol, n-C18:0) (periplasm) (EC 3.1.1.4), encoded by unknown gene.
- 9 CoA + 8 CO2 + octadecenoate + 7 H2O + 15 NADP -> 22 H+ + Acetyl-CoA + 15 NADPH + 8 Malonyl-CoA in the cytosol. b-ketoacyl synthetase (n-C18:1), encoded by unknown gene.
- Octadecanoyl-ACP + 1-octadecanoyl-sn-glycerol 3-phosphate -> ACP + 1,2-dioctadecanoyl-sn-glycerol 3-phosphate in the cytosol. 1-octadecanoyl-sn-glycerol 3-phosphate O-acyltransferase (n-C18:0) (EC 2.3.1.51), encoded by kb|g.84.peg.1994.
- H+ + H2O + met-L-ala-L <-> L-Methionine + L-Alanine in the cytosol. aminopeptidase, encoded by ((kb|g.84.peg.1410)) or ((kb|g.84.peg.201)).
- H2O + ala-L-Thr-L <-> L-Alanine + L-Threonine in the cytosol. aminopeptidase, encoded by ((kb|g.84.peg.1410)) or ((kb|g.84.peg.201)).
- H2O + ala-L-glu-L <-> L-Alanine + L-Glutamate in the cytosol. aminopeptidase, encoded by ((kb|g.84.peg.1410)) or ((kb|g.84.peg.201)).
- H2O + gly-glu-L <-> Glycine + L-Glutamate in the cytosol. aminopeptidase, encoded by ((kb|g.84.peg.1410)) or ((kb|g.84.peg.201)).
- 2-Oxoglutarate + 4-Hydroxy-L-glutamate <-> L-Glutamate + 4-Hydroxy-2-oxoglutarate in the cytosol. 4-Hydroxy-L-glutamate:2-oxoglutarate aminotransferase (EC 2.6.1.23), encoded by kb|g.84.peg.1744 or kb|g.84.peg.1256 or kb|g.84.peg.1540 or kb|g.84.peg.2224.
- ATP + L-Glutamate + 10-Formyltetrahydrofolate -> H+ + ADP + Phosphate + 10-Formyl-THF-L-glutamate in the cytosol. 10-Formyltetrahydrofolate:L-glutamate ligase (ADP-forming) (EC 6.3.2.12, 6.3.2.17), encoded by (kb|g.84.peg.1220) and (kb|g.84.peg.1220).
- H2O + gly-asp-L <-> L-Aspartate + Glycine in the cytosol. aminopeptidase (EC 3.4.13.18), encoded by ((kb|g.84.peg.1410)) or ((kb|g.84.peg.201)).
- H2O + Gly-Cys <-> Glycine + L-Cysteine in the cytosol. Gly-Cys aminopeptidase (EC 3.4.11.2), encoded by ((kb|g.84.peg.1410)) or ((kb|g.84.peg.201)).
- H2O + gly-asn-L <-> Glycine + L-Asparagine in the cytosol. aminopeptidase, encoded by ((kb|g.84.peg.1410)) or ((kb|g.84.peg.201)).
- H2O + Gly-Leu <-> Glycine + L-Leucine in the cytosol. Gly-Leu aminopeptidase (EC 3.4.11.2), encoded by ((kb|g.84.peg.1410)) or ((kb|g.84.peg.201)).
- H2O + L-alanylglycine <-> L-Alanine + Glycine in the cytosol. aminopeptidase (EC 3.4.13.18), encoded by ((kb|g.84.peg.1410)) or ((kb|g.84.peg.201)).
- H2O + Gly-Gln <-> Glycine + L-Glutamine in the cytosol. aminopeptidase (EC 3.4.13.18), encoded by ((kb|g.84.peg.1410)) or ((kb|g.84.peg.201)).
- H2O + Gly-Phe <-> Glycine + L-Phenylalanine in the cytosol. Gly-Phe aminopeptidase (EC 3.4.11.2), encoded by ((kb|g.84.peg.1410)) or ((kb|g.84.peg.201)).
- H2O + Gly-Tyr <-> Glycine + L-Tyrosine in the cytosol. Gly-Try aminopeptidase (EC 3.4.11.2), encoded by ((kb|g.84.peg.1410)) or ((kb|g.84.peg.201)).
- H2O + Gly-Met <-> L-Methionine + Glycine in the cytosol. aminopeptidase (EC 3.4.13.18), encoded by ((kb|g.84.peg.1410)) or ((kb|g.84.peg.201)).
- ATP + 1-deoxy-D-xylulose5-phosphate + L-Cysteine + L-Tyrosine -> PPi + CO2 + AMP + H2O + L-Alanine + 4-Hydroxy-benzylalcohol + 4-Methyl-5--2-phosphoethyl-thiazole in the cytosol. thiazole phosphate synthesis, encoded by kb|g.84.peg.1181 or kb|g.84.peg.1842.
- H2O + ala-L-asp-L <-> L-Alanine + L-Aspartate in the cytosol. aminopeptidase (EC 3.4.13.18), encoded by ((kb|g.84.peg.1410)) or ((kb|g.84.peg.201)).
- H2O + Ala-His <-> L-Alanine + L-Histidine in the cytosol. aminopeptidase (EC 3.4.13.18), encoded by ((kb|g.84.peg.1410)) or ((kb|g.84.peg.201)).
- H2O + Ala-Gln <-> L-Alanine + L-Glutamine in the cytosol. aminopeptidase (EC 3.4.13.18), encoded by ((kb|g.84.peg.1410)) or ((kb|g.84.peg.201)).
- NAD + 4-Hydroxy-benzylalcohol -> H+ + NADH + p-Hydroxybenzaldehyde in the cytosol. 4-hydroxy-benzyl-alcohol dehydrogenase, encoded by unknown gene.
- H2O + LACT <-> D-Glucose + Galactose in the cytosol. Lactose galactohydrolase (EC 3.2.1.108, 3.2.1.23), encoded by kb|g.84.peg.2254 or kb|g.84.peg.724.
- H2O + Maltopentaose <-> D-Glucose + Maltotetraose in the cytosol. Maltodextrin glucosidase (maltopentaose), encoded by kb|g.84.peg.1477.
- H2O + Maltohexaose <-> D-Glucose + Maltopentaose in the cytosol. Maltodextrin glucosidase (maltohexaose), encoded by kb|g.84.peg.1477.
- H2O + alpha-Methyl-D-glucoside <-> D-Glucose + Methanol in the cytosol. beta-glucosidase (methyl-alpha-D-glucoside) (EC 3.2.1.21), encoded by kb|g.84.peg.929.
- H2O + Maltoheptaose <-> D-Glucose + Maltohexaose in the cytosol. Maltodextrin glucosidase (maltoheptaose), encoded by kb|g.84.peg.1477.
- H2O + beta-Methylglucoside <-> D-Glucose + Methanol in the cytosol. beta-glucosidase (EC 3.2.1.21), encoded by kb|g.84.peg.929.
- H2O + Maltotetraose <-> D-Glucose + Amylotriose in the cytosol. Maltodextrin glucosidase (maltotetraose), encoded by kb|g.84.peg.1477.
- H+ + NADH + 10-methyl-trans-undec-2-enoyl-ACP -> NAD + 10-methyl-undecanoyl-ACP in the cytosol. 10-methyl-trans-undec-2-enoyl-ACP:NAD+ oxidoreductase (A-specific) (EC 1.3.1.0), encoded by kb|g.84.peg.1491.
- H+ + 10-methyl-undecanoyl-ACP + Malonyl-acyl-carrierprotein- -> CO2 + ACP + 12-methyl-3-oxo-tridecanoyl-ACP in the cytosol. 10-methyl-undecanoyl-ACP:malonyl-[acyl-carrier-protein] C-acyltransferase (decarboxylating) (EC 2.3.1.0), encoded by (kb|g.84.peg.1158 or kb|g.84.peg.1369) and (kb|g.84.peg.1895).
- H+ + NADPH + 12-methyl-3-oxo-tridecanoyl-ACP <-> NADP + 12-methyl-3-hydroxy-tridecanoyl-ACP in the cytosol. 12-methyl-3-oxo-tridecanoyl-ACP:NADP+ oxidoreductase (EC 1.1.1.0), encoded by kb|g.84.peg.1331 or kb|g.84.peg.302 or kb|g.84.peg.1899.
- ATP + AIR + H2CO3 -> H+ + ADP + Phosphate + 5'-Phosphoribosyl-4-carboxy-5-aminoimidazole in the cytosol. NCAIR synthetase and NCAIR mutase, encoded by (kb|g.84.peg.1669) and (kb|g.84.peg.1099 or kb|g.84.peg.1204).
- H+ + hexadecanoyl-acp + Malonyl-acyl-carrierprotein- -> CO2 + ACP + 3-Oxooctodecanoyl-ACP in the cytosol. 3-Oxooctodecanoyl-ACP:malonyl-[acyl-carrier-protein] C-acyltransferase (decarboxylating) (EC 2.3.1.0), encoded by (kb|g.84.peg.1158 or kb|g.84.peg.1369) and (kb|g.84.peg.1895).